One subsystem of SRR9275370.asm1 (Gibbons-Lab/2021_microbiome_course_data), a genome-scale metabolic model of an organism or community that the file does not name: 4 reactions and 3 genes.
The model file names no subsystems; reactions are grouped by the subsystem or pathway that their identifiers have in BiGG, VMH, KEGG or MetaCyc, so a group may be only a fragment of its pathway.

reaction | equation | compartment | EC | gene rule | PMID
Dehydroglycine Hydratase | Dehydroglycine + H2O + H+ -> Glyoxylate + Ammonium | cytosol | - | none (spontaneous) | -
Glycolate dehydrogenase (NAD) | Glyoxylate + H+ + NADH -> Glycolate + NAD+ | cytosol | 1.1.1.26, 1.1.1.29, 1.1.1.79 | k141_36_28 or k141_69_8 | -
Glycolate dehydrogenase (NADP) | Glyoxylate + H+ + NADPH -> Glycolate + NADP+ | cytosol | 1.1.1.79 | k141_69_8 | -
Glycerate kinase | ATP + (R)-Glycerate -> 3-Phospho-D-glycerate + ADP + H+ | cytosol | 2.7.1.31 | k141_19_18 | -

Genes: k141_19_18, k141_36_28, k141_69_8

Subsystem: Glyoxylate Metabolism